One subsystem of P3_G8 (Mvgnu/glyclact), a genome-scale metabolic model of an organism or community that the file does not name: 6 reactions and 8 genes.
The model file names no subsystems; reactions are grouped by the subsystem or pathway that their identifiers have in BiGG, VMH, KEGG or MetaCyc, so a group may be only a fragment of its pathway.

1. ALAS
   Glycine + H+ + Succinyl-CoA <=> 5-Amino-4-oxopentanoate + CO2 + CoA  (cytosol)

2. CHOLD3
   Choline + NADP+ => Betaine aldehyde + H+ + NADPH  (cytosol)
   Genes: MAJGOJGM_01426

3. Betaine-aldehyde dehydrogenase, EC 1.2.1.8
   Betaine aldehyde + H2O + NAD+ => Glycine betaine + 2 H+ + NADH  (cytosol)
   Genes: MAJGOJGM_00570 or MAJGOJGM_06014 or MAJGOJGM_06420 or MAJGOJGM_06828

4. Glycine-cleavage complex, EC 1.4.4.2
   Glycine + H+ + Lipoylprotein S2X => S Aminomethyldihydrolipoylprotein CH6NS2X + CO2  (cytosol)
   Genes: MAJGOJGM_05862

5. 2-Oxobutanoate dehydrogenase, cytosolic
   2-Oxobutanoate + CoA + NAD+ => CO2 + NADH + Propanoyl-CoA  (cytosol)
   Genes: MAJGOJGM_03767

6. Serine racemase, EC 5.1.1.10, 5.1.1.18
   L-Serine <=> D-Serine  (cytosol)
   Genes: MAJGOJGM_05158

Genes: MAJGOJGM_00570, MAJGOJGM_06014, MAJGOJGM_06420, MAJGOJGM_06828, MAJGOJGM_01426, MAJGOJGM_05862, MAJGOJGM_03767, MAJGOJGM_05158

Subsystem: Glycine, serine and threonine metabolism